AGORA2 Streptococcus agalactiae FSL S3 170: Transport, extracellular (part 2 of 3)
Organism: Streptococcus agalactiae FSL S3 170
464 reactions and 117 genes.

reaction | equation | compartment | EC | gene rule | PMID
DCF_GLCt: transport of D-Glucuronate Diclofenac Acyl Glucuronide | Diclofenac Acyl Glucuronide [extracellular space] -> Diclofenac Acyl Glucuronide [cytosol] | several | - | 1154792.3.220_58.peg | -
DCFte: beta-glucuronidase reaction product export Diclofenac | Diclofenac [cytosol] -> Diclofenac [extracellular space] | several | - | - | -
DDEA_GLCt: transport of D-Glucuronate Di-N-Desethylamiodarone Glucuronide Conjugate (DDEA_Glc) | Di-N-Desethylamiodarone Glucuronide Conjugate (DDEA_Glc) [extracellular space] -> Di-N-Desethylamiodarone Glucuronide Conjugate (DDEA_Glc) [cytosol] | several | - | 1154792.3.220_58.peg | -
DDEAte: beta-glucuronidase reaction product export Di-N-Desethylamiodarone (DDEA) | Di-N-Desethylamiodarone (DDEA) [cytosol] -> Di-N-Desethylamiodarone (DDEA) [extracellular space] | several | - | - | -
DES_ASTZL_GLCt: transport of D-Glucuronate Desmethylastemozole Glucuronide | Desmethylastemozole Glucuronide [extracellular space] -> Desmethylastemozole Glucuronide [cytosol] | several | - | 1154792.3.220_58.peg | -
DES_ASTZLte: beta-glucuronidase reaction product export Desmethylastemizole | Desmethylastemizole [cytosol] -> Desmethylastemizole [extracellular space] | several | - | - | -
DFDCYTDabc: Gemcitabine (2,2-difluorodeoxycytidine) Purine nucleoside ABC transporter | ATP [cytosol] + Gemcitabine [extracellular space] + Water [cytosol] -> ADP [cytosol] + Gemcitabine [cytosol] + proton [cytosol] + hydrogenphosphate [cytosol] | several | - | 1154792.3.1620_23.peg or 1154792.3.850_22.peg or 1154792.3.853_25.peg | -
DFDURIte: 2,2-Difluorodeoxyuridine export | 2,2-Difluorodeoxyuridine [cytosol] -> 2,2-Difluorodeoxyuridine [extracellular space] | several | - | 1154792.3.1620_23.peg or 1154792.3.850_22.peg or 1154792.3.853_25.peg | -
DIGOXIN_GLCt: transport of D-Glucuronate Digoxin 16-Glucuronide | Digoxin 16-Glucuronide [extracellular space] -> Digoxin 16-Glucuronide [cytosol] | several | - | 1154792.3.220_58.peg | -
DIGOXINte: beta-glucuronidase reaction product export Digoxin | Digoxin [cytosol] -> Digoxin [extracellular space] | several | - | - | -
DLB_GLCt: transport of D-Glucuronate Deleobuvir Glucuronide | Deleobuvir Glucuronide [extracellular space] -> Deleobuvir Glucuronide [cytosol] | several | - | 1154792.3.220_58.peg | -
DLBte: beta-glucuronidase reaction product export Deleobuvir | Deleobuvir [cytosol] -> Deleobuvir [extracellular space] | several | - | - | -
DNPZ_5DESte: beta-glucuronidase reaction product export 5-O-Desmethyl Donepezil | 5-O-Desmethyl Donepezil [cytosol] -> 5-O-Desmethyl Donepezil [extracellular space] | several | - | - | -
DNPZ_6DESte: beta-glucuronidase reaction product export 6-O-Desmethyldonepezil | 6-O-Desmethyldonepezil [cytosol] -> 6-O-Desmethyldonepezil [extracellular space] | several | - | - | -
DNPZ_M11t: transport of D-Glucuronate Donepezil Metabolite M11 | Donepezil Metabolite M11 [extracellular space] -> Donepezil Metabolite M11 [cytosol] | several | - | 1154792.3.220_58.peg | -
DNPZ_M12t: transport of D-Glucuronate Donepezil Metabolite M12 | Donepezil Metabolite M12 [extracellular space] -> Donepezil Metabolite M12 [cytosol] | several | - | 1154792.3.220_58.peg | -
DNPZ_M13t: transport of D-Glucuronate Donepezil Metabolite M13 | Donepezil Metabolite M13 [extracellular space] -> Donepezil Metabolite M13 [cytosol] | several | - | 1154792.3.220_58.peg | -
DNPZ_M14t: transport of D-Glucuronate Donepezil Metabolite M14 | Donepezil Metabolite M14 [extracellular space] -> Donepezil Metabolite M14 [cytosol] | several | - | 1154792.3.220_58.peg | -
DNPZ_M9te: beta-glucuronidase reaction product export Donepezil Metabolite M9 | Donepezil Metabolite M9 [cytosol] -> Donepezil Metabolite M9 [extracellular space] | several | - | - | -
DOH_ETR_GLCt: transport of D-Glucuronate Etravarine Dihydroxylated Glucuronide | Etravarine Dihydroxylated Glucuronide [extracellular space] -> Etravarine Dihydroxylated Glucuronide [cytosol] | several | - | 1154792.3.220_58.peg | -
DOH_ETRte: beta-glucuronidase reaction product export Etravarine Dihydroxylated (M4  M5  M6) | Etravarine Dihydroxylated (M4, M5, M6) [cytosol] -> Etravarine Dihydroxylated (M4, M5, M6) [extracellular space] | several | - | - | -
DOH_VCZ_GLCt: transport of D-Glucuronate Dihydroxyvoriconazole Glucuronide | Dihydroxyvoriconazole Glucuronide [extracellular space] -> Dihydroxyvoriconazole Glucuronide [cytosol] | several | - | 1154792.3.220_58.peg | -
DOH_VCZte: beta-glucuronidase reaction product export Dihydroxyvoriconazole | Dihydroxyvoriconazole [cytosol] -> Dihydroxyvoriconazole [extracellular space] | several | - | - | -
DRIBabc: Deoxyribose transport via ABC system | ATP [cytosol] + 2-deoxy-D-ribose [extracellular space] + Water [cytosol] -> ADP [cytosol] + 2-deoxy-D-ribose [cytosol] + proton [cytosol] + hydrogenphosphate [cytosol] | several | - | SAG0034_RS23125 and SAG0034_RS23130 and SAG0034_RS23120 and SAG0034_RS23115 | -
DXO_GLCt: transport of D-Glucuronate Dextrorphan O-Glucuronide | Dextrorphan O-Glucuronide [extracellular space] -> Dextrorphan O-Glucuronide [cytosol] | several | - | 1154792.3.220_58.peg | -
DXOte: beta-glucuronidase reaction product export Dextrorphan | Dextrorphan [cytosol] -> Dextrorphan [extracellular space] | several | - | - | -
D_LACt2: D-Lactate Transport via Proton Symport | proton [extracellular space] + D-lactate [extracellular space] <-> proton [cytosol] + D-lactate [cytosol] | several | - | - | -
EFV_GLCt: transport of D-Glucuronate Efavirenz Glucuronide | Efavirenz Glucuronide [extracellular space] -> Efavirenz Glucuronide [cytosol] | several | - | 1154792.3.220_58.peg | -
EFVte: beta-glucuronidase reaction product export Efavirenz | Efavirenz [cytosol] -> Efavirenz [extracellular space] | several | - | - | -
ELTR_GLCt: transport of D-Glucuronate Eltrombopag Glucuronide (M2) | Eltrombopag Glucuronide (M2) [extracellular space] -> Eltrombopag Glucuronide (M2) [cytosol] | several | - | 1154792.3.220_58.peg | -
ELTR_M3t: transport of D-Glucuronate Eltrombopag M3 (Glucuronide Conjugate) | Eltrombopag M3 (Glucuronide Conjugate) [extracellular space] -> Eltrombopag M3 (Glucuronide Conjugate) [cytosol] | several | - | 1154792.3.220_58.peg | -
ELTR_M4t: transport of D-Glucuronate Eltrombopag M4 (Glucuronide Conjugate) | Eltrombopag M4 (Glucuronide Conjugate) [extracellular space] -> Eltrombopag M4 (Glucuronide Conjugate) [cytosol] | several | - | 1154792.3.220_58.peg | -
ELTRte: beta-glucuronidase reaction product export Eltrombopag | Eltrombopag [cytosol] -> Eltrombopag [extracellular space] | several | - | - | -
ESTRADIOLte: beta-glucuronidase reaction product export estradiol | Estradiol c [cytosol] -> Estradiol c [extracellular space] | several | - | - | -
ESTRADIOLup: Transport of estradiol-17-glucuronide | 17beta-estradiol 3-glucosiduronic acid [extracellular space] -> 17beta-estradiol 3-glucosiduronic acid [cytosol] | several | - | 1154792.3.220_58.peg | -
ESTRIOLte: beta-glucuronidase reaction product export estriol | Estriol c [cytosol] -> Estriol c [extracellular space] | several | - | - | -
ESTRONEt: beta-glucuronidase reaction product export estrone | Estrone cytosol [cytosol] -> Estrone cytosol [extracellular space] | several | - | - | -
ESTRONEup: Transport of Estrone-3-glucuronide | estrone 3-glucosiduronic acid [extracellular space] -> estrone 3-glucosiduronic acid [cytosol] | several | - | 1154792.3.220_58.peg | -
ETOHt2r: ethanol reversible transport via proton symport | Ethanol [extracellular space] + proton [extracellular space] <-> Ethanol [cytosol] + proton [cytosol] | several | - | - | -
EZTMB_GLCt: transport of D-Glucuronate Ezetimibe Glucuronide | Ezetimibe Glucuronide [extracellular space] -> Ezetimibe Glucuronide [cytosol] | several | - | 1154792.3.220_58.peg | -
EZTMBte: beta-glucuronidase reaction product export Ezetimibe | Ezetimibe [cytosol] -> Ezetimibe [extracellular space] | several | - | - | -
FE2abc: iron (II) transport via ABC system | ATP [cytosol] + Fe2+ [extracellular space] + Water [cytosol] -> ADP [cytosol] + Fe2+ [cytosol] + proton [cytosol] + hydrogenphosphate [cytosol] | several | - | - | -
FE3abc: iron (III) transport via ABC system | ATP [cytosol] + Fe3+ [extracellular space] + Water [cytosol] -> ADP [cytosol] + Fe3+ [cytosol] + proton [cytosol] + hydrogenphosphate [cytosol] | several | 3.6.3.30 | - | -
FECRMabc: Ferrichrome transport via ABC module | ATP [cytosol] + Ferrichrome [extracellular space] + Water [cytosol] -> ADP [cytosol] + Ferrichrome [cytosol] + proton [cytosol] + hydrogenphosphate [cytosol] | several | - | (SAG0034_RS21045 and unknown genes and (SAG0034_RS21055 or SAG0034_RS16800)) | -
FEDCabc: iron (III) dicitrate transport via ABC system | ATP [cytosol] + 2 Citrate [extracellular space] + Fe3+ [extracellular space] + Water [cytosol] -> ADP [cytosol] + 2 Citrate [cytosol] + Fe3+ [cytosol] + proton [cytosol] + hydrogenphosphate [cytosol] | several | - | SAG0034_RS21060 | -
FORt: formate transport via diffusion | Formate [extracellular space] <-> Formate [cytosol] | several | - | - | -
FRUpts: D-fructose transport via PEP:Pyr PTS | D-Fructose [extracellular space] + Phosphoenolpyruvate [cytosol] -> D-Fructose 1-phosphate [cytosol] + Pyruvate [cytosol] | several | - | (SAG0034_RS15545 or SAG0034_RS18885) and unknown gene and (SAG0034_RS18885 or SAG0034_RS15545) and (SAG0034_RS15545 or SAG0034_RS18885) and SAG0034_RS14655 | -
FVSGLUCt: transport of D-Glucuronate fluvstatin-glucuronide | fluvstatin-glucuronide [extracellular space] -> fluvstatin-glucuronide [cytosol] | several | - | 1154792.3.220_58.peg | -
FVSTETGLUt: transport of D-Glucuronate des-isopropyl-dihydro-fluvastatin-tetranor-glucuronide | des-isopropyl-dihydro-fluvastatin-tetranor-glucuronide [extracellular space] -> des-isopropyl-dihydro-fluvastatin-tetranor-glucuronide [cytosol] | several | - | 1154792.3.220_58.peg | -
FVSTETte: beta-glucuronidase reaction product export des-isopropyl-dihydro-fluvastatin-tetranor | des-isopropyl-dihydro-fluvastatin-tetranor [cytosol] -> des-isopropyl-dihydro-fluvastatin-tetranor [extracellular space] | several | - | - | -
FVSte: beta-glucuronidase reaction product export fluvastatin | fluvastatin [cytosol] -> fluvastatin [extracellular space] | several | - | - | -
GALTpts: Galactitol transport via PEP:Pyr PTS | galactitol [extracellular space] + Phosphoenolpyruvate [cytosol] -> Galactitol 1-phosphate [cytosol] + Pyruvate [cytosol] | several | - | SAG0034_RS14655 and SAG0034_RS20775 and unknown genes | -
GALabc: D-galactose transport via ABC system | ATP [cytosol] + D-Galactose [extracellular space] + Water [cytosol] -> ADP [cytosol] + D-Galactose [cytosol] + proton [cytosol] + hydrogenphosphate [cytosol] | several | 3.6.3.17 | - | -
GAMpts: D-glucosamine transport via PEP:Pyr PTS | D-Glucosamine [extracellular space] + Phosphoenolpyruvate [cytosol] -> D-Glucosamine 6-phosphate [cytosol] + Pyruvate [cytosol] | several | - | unknown gene and SAG0034_RS14655 | -
GBBTNabc: gbbtn[c] ABC transport | ATP [cytosol] + gamma-butyrobetaine [extracellular space] + Water [cytosol] -> ADP [cytosol] + gamma-butyrobetaine [cytosol] + proton [cytosol] + hydrogenphosphate [cytosol] | several | - | SAG0034_RS20810 and SAG0034_RS20805 and SAG0034_RS20810 | -
GLC3MEACPt: transport of D-Glucuronate glucuronide-conjugate of 3-methoxy-acetaminophen | glucuronide-conjugate of 3-methoxy-acetaminophen [extracellular space] -> glucuronide-conjugate of 3-methoxy-acetaminophen [cytosol] | several | - | 1154792.3.220_58.peg | -
GLCURt2r: glucuronate transport in via proton symport | D-glucuronate [extracellular space] + proton [extracellular space] <-> D-glucuronate [cytosol] + proton [cytosol] | several | - | - | -
GLCabc: D-glucose transport via ABC system | ATP [cytosol] + D-glucose [extracellular space] + Water [cytosol] -> ADP [cytosol] + D-glucose [cytosol] + proton [cytosol] + hydrogenphosphate [cytosol] | several | 3.6.3.17 | SAG0034_RS15470 | -
GLCpts: D-glucose transport via PEP:Pyr PTS | D-glucose [extracellular space] + Phosphoenolpyruvate [cytosol] -> D-Glucose 6-phosphate [cytosol] + Pyruvate [cytosol] | several | - | unknown genes and SAG0034_RS14655 and unknown genes or (SAG0034_RS16990 and SAG0034_RS16990) | -
GLNabc: L-glutamine transport via ABC system | ATP [cytosol] + L-glutamine [extracellular space] + Water [cytosol] -> ADP [cytosol] + L-glutamine [cytosol] + proton [cytosol] + hydrogenphosphate [cytosol] | several | 3.6.3.21 | SAG0034_RS12445 and SAG0034_RS12450 and SAG0034_RS12445 | -
GLTMN_GLCt: transport of D-Glucuronate Galantamine Glucuronide | Galantamine Glucuronide [extracellular space] -> Galantamine Glucuronide [cytosol] | several | - | 1154792.3.220_58.peg | -
GLTMNte: beta-glucuronidase reaction product export Galantamine | Galantamine [cytosol] -> Galantamine [extracellular space] | several | - | - | -
GLUt2r: L-glutamate transport via proton symport, reversible | L-glutamate [extracellular space] + proton [extracellular space] <-> L-glutamate [cytosol] + proton [cytosol] | several | - | - | -
GLYASNabc: Glycyl-L-asparagine transport via ABC system | ATP [cytosol] + Glycyl-L-asparagine [extracellular space] + Water [cytosol] -> ADP [cytosol] + Glycyl-L-asparagine [cytosol] + proton [cytosol] + hydrogenphosphate [cytosol] | several | - | SAG0034_RS22945 or (SAG0034_RS22955 or SAG0034_RS19685) or (SAG0034_RS19690 or SAG0034_RS22950) or (SAG0034_RS20910 or SAG0034_RS22965) | -
GLYASPabc: Glycyl-L-aspartate transport via ABC system | ATP [cytosol] + Glycyl-L-aspartate [extracellular space] + Water [cytosol] -> ADP [cytosol] + Glycyl-L-aspartate [cytosol] + proton [cytosol] + hydrogenphosphate [cytosol] | several | - | SAG0034_RS22945 or (SAG0034_RS22955 or SAG0034_RS19685) or (SAG0034_RS19690 or SAG0034_RS22950) or (SAG0034_RS20910 or SAG0034_RS22965) | -
GLYBabc: Glycine betaine transport via ABC system | ATP [cytosol] + glycine betaine [extracellular space] + Water [cytosol] -> ADP [cytosol] + glycine betaine [cytosol] + proton [cytosol] + hydrogenphosphate [cytosol] | several | - | (SAG0034_RS20805 and SAG0034_RS20810 and SAG0034_RS20810) or SAG0034_RS16175 or SAG0034_RS0112080 or SAG0034_RS20805 | -
GLYBt2r: Glycine betaine transport via proton symport, reversible | glycine betaine [extracellular space] + proton [extracellular space] <-> glycine betaine [cytosol] + proton [cytosol] | several | - | SAG0034_RS22810 | -
GLYC3Pti: glycerol-3-phosphate transport in via proton symport irreversible | Glycerol 3-phosphate [extracellular space] + proton [extracellular space] -> Glycerol 3-phosphate [cytosol] + proton [cytosol] | several | - | SAG0034_RS14305 | -
GLYCYSabc: Gly-Cys ABC transporter | ATP [cytosol] + Gly-Cys [extracellular space] + Water [cytosol] -> ADP [cytosol] + Gly-Cys [cytosol] + proton [cytosol] + hydrogenphosphate [cytosol] | several | - | SAG0034_RS22945 or (SAG0034_RS22955 or SAG0034_RS19685) or (SAG0034_RS19690 or SAG0034_RS22950) or (SAG0034_RS22965 or SAG0034_RS20910) | -
GLYCt: Glycerol Transport via Channel | Glycerol [cytosol] <-> Glycerol [extracellular space] | several | - | SAG0034_RS17655 or QOR44_RS01580 [WP_000350763.1] or SAG0034_RS19455 | -
GLYGLNabc: Glycyl-L-glutamine transport via ABC system | ATP [cytosol] + Glycyl-L-glutamine [extracellular space] + Water [cytosol] -> ADP [cytosol] + Glycyl-L-glutamine [cytosol] + proton [cytosol] + hydrogenphosphate [cytosol] | several | - | SAG0034_RS22945 or (SAG0034_RS22955 or SAG0034_RS19685) or (SAG0034_RS19690 or SAG0034_RS22950) or (SAG0034_RS22965 or SAG0034_RS20910) | -
GLYGLUabc: Glycyl-L-glutamate transport via ABC system | ATP [cytosol] + Glycyl-L-glutamate [extracellular space] + Water [cytosol] -> ADP [cytosol] + Glycyl-L-glutamate [cytosol] + proton [cytosol] + hydrogenphosphate [cytosol] | several | - | SAG0034_RS22945 or (SAG0034_RS22955 or SAG0034_RS19685) or (SAG0034_RS19690 or SAG0034_RS22950) or (SAG0034_RS22965 or SAG0034_RS20910) | -
GLYLEUPEPT1tc: Transport of Glycylleucine by the Apical Pept1 Amino Acid Transporters | Glycylleucine [extracellular space] + proton [extracellular space] -> Glycylleucine [cytosol] + proton [cytosol] | several | - | SAG0034_RS22945 or (SAG0034_RS22955 or SAG0034_RS19685) or (SAG0034_RS22950 or SAG0034_RS19690) or (SAG0034_RS20910 or SAG0034_RS22965) | -
GLYMETabc: Glycyl-L-methionine transport via ABC system | ATP [cytosol] + Glycyl-L-methionine [extracellular space] + Water [cytosol] -> ADP [cytosol] + Glycyl-L-methionine [cytosol] + proton [cytosol] + hydrogenphosphate [cytosol] | several | - | SAG0034_RS22945 or (SAG0034_RS22955 or SAG0034_RS19685) or (SAG0034_RS19690 or SAG0034_RS22950) or (SAG0034_RS22965 or SAG0034_RS20910) | -
GLYPHEabc: Glycyl-L-phenylalanine transport via ABC system | ATP [cytosol] + Glycylphenylalanine [extracellular space] + Water [cytosol] -> ADP [cytosol] + Glycylphenylalanine [cytosol] + proton [cytosol] + hydrogenphosphate [cytosol] | several | - | SAG0034_RS22945 or (SAG0034_RS19685 or SAG0034_RS22955) or (SAG0034_RS22950 or SAG0034_RS19690) or (SAG0034_RS22965 or SAG0034_RS20910) | -
GLYPROabc: Glycyl-L-proline transport via ABC system | ATP [cytosol] + Glycylproline [extracellular space] + Water [cytosol] -> ADP [cytosol] + Glycylproline [cytosol] + proton [cytosol] + hydrogenphosphate [cytosol] | several | - | SAG0034_RS22945 or (SAG0034_RS19685 or SAG0034_RS22955) or (SAG0034_RS22950 or SAG0034_RS19690) or (SAG0034_RS20910 or SAG0034_RS22965) | -
GLYTYRabc: Glycyl-L-tyrosine transport via ABC system | ATP [cytosol] + Glycyl-L-tyrosine [extracellular space] + Water [cytosol] -> ADP [cytosol] + Glycyl-L-tyrosine [cytosol] + proton [cytosol] + hydrogenphosphate [cytosol] | several | - | SAG0034_RS22945 or (SAG0034_RS22955 or SAG0034_RS19685) or (SAG0034_RS22950 or SAG0034_RS19690) or (SAG0034_RS20910 or SAG0034_RS22965) | -
GMFL_GLCt: transport of D-Glucuronate Gemfibrozil 1-O-Beta-Glucuronide | Gemfibrozil 1-O-Beta-Glucuronide [extracellular space] -> Gemfibrozil 1-O-Beta-Glucuronide [cytosol] | several | - | 1154792.3.220_58.peg | -
GMFL_MIII_GLCt: transport of D-Glucuronate M3 Glucuronide | M3 Glucuronide [extracellular space] -> M3 Glucuronide [cytosol] | several | - | 1154792.3.220_58.peg | -
GMFL_MIIIte: beta-glucuronidase reaction product export Gemfibrozil M3 (Benzoic Acid Metabolite) | Gemfibrozil M3 (Benzoic Acid Metabolite) [cytosol] -> Gemfibrozil M3 (Benzoic Acid Metabolite) [extracellular space] | several | - | - | -
GMFL_MII_GLCt: transport of D-Glucuronate M2 Glucuronide | M2 Glucuronide [extracellular space] -> M2 Glucuronide [cytosol] | several | - | 1154792.3.220_58.peg | -
GMFL_MIIte: beta-glucuronidase reaction product export Gemfibrozil M2 (Benzyl Alcohol Metabolite) | Gemfibrozil M2 (Benzyl Alcohol Metabolite) [cytosol] -> Gemfibrozil M2 (Benzyl Alcohol Metabolite) [extracellular space] | several | - | - | -
GMFL_MI_GLCt: transport of D-Glucuronate M1 Glucuronide | M1 Glucuronide [extracellular space] -> M1 Glucuronide [cytosol] | several | - | 1154792.3.220_58.peg | -
GMFL_MIte: beta-glucuronidase reaction product export Gemfibrozil M1 (4-Ring Hydroxylated Metabolite) | Gemfibrozil M1 (4-Ring Hydroxylated Metabolite) [cytosol] -> Gemfibrozil M1 (4-Ring Hydroxylated Metabolite) [extracellular space] | several | - | - | -
GMFLte: beta-glucuronidase reaction product export Gemfibrozil | Gemfibrozil [cytosol] -> Gemfibrozil [extracellular space] | several | - | - | -
GTACMPt: transport of D-Glucuronate glucuronide-thiomethyl-acetaminophen conjugate | glucuronide-thiomethyl-acetaminophen conjugate [extracellular space] -> glucuronide-thiomethyl-acetaminophen conjugate [cytosol] | several | - | 1154792.3.220_58.peg | -
GUAt2: guanine transport in via proton symport | Guanine [extracellular space] + proton [extracellular space] -> Guanine [cytosol] + proton [cytosol] | several | - | - | -
H2Ot: H2O Transport via Diffusion | Water [extracellular space] <-> Water [cytosol] | several | - | - | -
HEMEti: Heme transport via ABC system | ATP [cytosol] + Water [cytosol] + Protoheme [extracellular space] -> ADP [cytosol] + proton [cytosol] + Protoheme [cytosol] + hydrogenphosphate [cytosol] | several | 3.6.3.41 | - | -
HST_37_DIGLCt: transport of D-Glucuronate Hesperetin 3 7-Diglucuronide | Hesperetin 3,7-Diglucuronide [extracellular space] -> Hesperetin 3,7-Diglucuronide [cytosol] | several | - | 1154792.3.220_58.peg | -
HST_3GLC_7St: transport of D-Glucuronate Hesperetin 3-O-Glucuronide 7-Sulfate | Hesperetin 3-O-Glucuronide 7-Sulfate [extracellular space] -> Hesperetin 3-O-Glucuronide 7-Sulfate [cytosol] | several | - | 1154792.3.220_58.peg | -
HST_3_Ste: beta-glucuronidase reaction product export Hesperetin 3-O-Sulfate | Hesperetin 3-O-Sulfate [cytosol] -> Hesperetin 3-O-Sulfate [extracellular space] | several | - | - | -
HST_7GLC_3St: transport of D-Glucuronate Hesperetin 7-O-Glucuronide 3-Sulfate | Hesperetin 7-O-Glucuronide 3-Sulfate [extracellular space] -> Hesperetin 7-O-Glucuronide 3-Sulfate [cytosol] | several | - | 1154792.3.220_58.peg | -
HST_7_Ste: beta-glucuronidase reaction product export Hesperetin 7-O-Sulfate | Hesperetin 7-O-Sulfate [cytosol] -> Hesperetin 7-O-Sulfate [extracellular space] | several | - | - | -
HSTte: beta-glucuronidase reaction product export Hesperetin | Hesperetin [cytosol] -> Hesperetin [extracellular space] | several | - | - | -
HXANt2: hypoxanthine transport in via proton symport | proton [extracellular space] + Hypoxanthine [extracellular space] -> proton [cytosol] + Hypoxanthine [cytosol] | several | - | - | -
IBUPGLUCt: transport of D-Glucuronate ibuprofen acyl glucuronide | ibuprofen acyl glucuronide [extracellular space] -> ibuprofen acyl glucuronide [cytosol] | several | - | 1154792.3.220_58.peg | -
IBUP_Ste: beta-glucuronidase reaction product export ibuprofen-S | ibuprofen-S [cytosol] -> ibuprofen-S [extracellular space] | several | - | - | -
ILEabc: L-isoleucine transport via ABC system | ATP [cytosol] + Water [cytosol] + L-isoleucine [extracellular space] -> ADP [cytosol] + proton [cytosol] + L-isoleucine [cytosol] + hydrogenphosphate [cytosol] | several | - | SAG0034_RS17995 or SAG0034_RS17985 or SAG0034_RS17990 or SAG0034_RS17980 | -
ILEt2r: L-isoleucine reversible transport via proton symport | proton [extracellular space] + L-isoleucine [extracellular space] <-> proton [cytosol] + L-isoleucine [cytosol] | several | - | SAG0034_RS17725 or SAG0034_RS18085 | -
IMN_GLCt: transport of D-Glucuronate Indomethacin Glucuronide | Indomethacin Glucuronide [extracellular space] -> Indomethacin Glucuronide [cytosol] | several | - | 1154792.3.220_58.peg | -
IMNte: beta-glucuronidase reaction product export Indomethacin | Indomethacin [cytosol] -> Indomethacin [extracellular space] | several | - | - | -
INV_M1t: transport of D-Glucuronate Indanyl Glucuronide M1 | Indanyl Glucuronide M1 [extracellular space] -> Indanyl Glucuronide M1 [cytosol] | several | - | 1154792.3.220_58.peg | -
INVte: beta-glucuronidase reaction product export Indinavir | Indinavir [cytosol] -> Indinavir [extracellular space] | several | - | - | -
ISOSORBIDE_5MN_GLCt: transport of D-Glucuronate Isosorbide 5-Mononitrate 2-Beta-D-Glucuronide | Isosorbide 5-Mononitrate 2-Beta-D-Glucuronide [extracellular space] -> Isosorbide 5-Mononitrate 2-Beta-D-Glucuronide [cytosol] | several | - | 1154792.3.220_58.peg | -
ISOSORBIDE_5MNte: beta-glucuronidase reaction product export Isosorbide 5-Mononitrate | Isosorbide 5-Mononitrate [cytosol] -> Isosorbide 5-Mononitrate [extracellular space] | several | - | - | -
KPROFEN_GLCt: transport of D-Glucuronate Ketoprofen Glucuronide | Ketoprofen Glucuronide [extracellular space] -> Ketoprofen Glucuronide [cytosol] | several | - | 1154792.3.220_58.peg | -
KPROFENte: beta-glucuronidase reaction product export Ketoprofen (2-(3-Benzoylphenyl)Propionic Acid) | Ketoprofen (2-(3-Benzoylphenyl)Propionic Acid) [cytosol] -> Ketoprofen (2-(3-Benzoylphenyl)Propionic Acid) [extracellular space] | several | - | - | -
LACpts: Lactose transport via PEP:Pyr PTS | Lactose [extracellular space] + Phosphoenolpyruvate [cytosol] -> Lactose 6-phosphate [cytosol] + Pyruvate [cytosol] | several | 2.8.3.1 | SAG0034_RS15505 or SAG0034_RS15510 or SAG0034_RS15505 | -
LEUabc: L-leucine transport via ABC system | ATP [cytosol] + Water [cytosol] + L-leucine [extracellular space] -> ADP [cytosol] + proton [cytosol] + L-leucine [cytosol] + hydrogenphosphate [cytosol] | several | - | SAG0034_RS17995 or SAG0034_RS17985 or SAG0034_RS17990 or SAG0034_RS17980 or (SAG0034_RS0112115 or SAG0034_RS0112110) | -
LEUt2r: L-leucine reversible transport via proton symport | proton [extracellular space] + L-leucine [extracellular space] <-> proton [cytosol] + L-leucine [cytosol] | several | - | SAG0034_RS17725 or SAG0034_RS18085 | -
LST4EXPte: beta-glucuronidase reaction product export Losartan-E3174/ losartan-M6 | Losartan-E3174/ losartan-M6 [cytosol] -> Losartan-E3174/ losartan-M6 [extracellular space] | several | - | - | -
LSTN1GLUCt: transport of D-Glucuronate Losartan-N1-glucuronide | Losartan-N1-glucuronide [extracellular space] -> Losartan-N1-glucuronide [cytosol] | several | - | 1154792.3.220_58.peg | -
LSTNM4t: transport of D-Glucuronate Losartan-M4 (glucuronide derivative) | Losartan-M4 (glucuronide derivative) [extracellular space] -> Losartan-M4 (glucuronide derivative) [cytosol] | several | - | 1154792.3.220_58.peg | -
LSTNM7t: transport of D-Glucuronate Losartan-N2-glucuronide / Losartan-M7 | Losartan-N2-glucuronide / Losartan-M7 [extracellular space] -> Losartan-N2-glucuronide / Losartan-M7 [cytosol] | several | - | 1154792.3.220_58.peg | -
LSTNte: beta-glucuronidase reaction product export Losartan | Losartan [cytosol] -> Losartan [extracellular space] | several | - | - | -
LYSt2r: L-lysine reversible transport via proton symport | proton [extracellular space] + L-lysine [extracellular space] <-> proton [cytosol] + L-lysine [cytosol] | several | - | - | -
L_LACt2r: L-Lactate Reversible Transport via Proton Symport | proton [extracellular space] + L-lactate [extracellular space] <-> proton [cytosol] + L-lactate [cytosol] | several | - | - | -
MALTHXabc: maltohexaose transport via ABC system | ATP [cytosol] + Water [cytosol] + Maltohexaose [extracellular space] -> ADP [cytosol] + proton [cytosol] + Maltohexaose [cytosol] + hydrogenphosphate [cytosol] | several | - | SAG0034_RS22625 or SAG0034_RS22630 or SAG0034_RS22620 | -
MALTTRabc: Maltotriose transport via ABC system | ATP [cytosol] + Water [cytosol] + maltotriose [extracellular space] -> ADP [cytosol] + proton [cytosol] + maltotriose [cytosol] + hydrogenphosphate [cytosol] | several | 3.6.3 | SAG0034_RS22620 and SAG0034_RS22630 and unknown gene and SAG0034_RS22625 | -
MALTabc: maltose transport via ABC system | ATP [cytosol] + Water [cytosol] + Maltose [extracellular space] -> ADP [cytosol] + proton [cytosol] + Maltose [cytosol] + hydrogenphosphate [cytosol] | several | 3.6.3.19 | SAG0034_RS15470 or (SAG0034_RS22625 and SAG0034_RS22620 and SAG0034_RS22630) | -
MALTpts: maltose transport via PEP:Pyr PTS | Maltose [extracellular space] + Phosphoenolpyruvate [cytosol] -> Maltose 6-phosphate [cytosol] + Pyruvate [cytosol] | several | - | SAG0034_RS16990 and SAG0034_RS14655 and SAG0034_RS16990 and unknown gene | -
MANpts: D-mannose transport via PEP:Pyr PTS | D-Mannose [extracellular space] + Phosphoenolpyruvate [cytosol] -> D-Mannose 6-phosphate [cytosol] + Pyruvate [cytosol] | several | - | (SAG0034_RS17030 or SAG0034_RS14040) or (unknown gene and SAG0034_RS14030 and SAG0034_RS14655 and SAG0034_RS14030 and SAG0034_RS14035) | -
MDZGLCt: transport of D-Glucuronate Midazolam-glucuronide | Midazolam-Glucuronide [extracellular space] -> Midazolam-Glucuronide [cytosol] | several | - | 1154792.3.220_58.peg | -
MDZ_GLCt: transport of D-Glucuronate Midazolam Glucuronide | Midazolam Glucuronide [extracellular space] -> Midazolam Glucuronide [cytosol] | several | - | 1154792.3.220_58.peg | -
MDZte: beta-glucuronidase reaction product export Midazolam | Midazolam [cytosol] -> Midazolam [extracellular space] | several | - | - | -
METALAabc: L-methionyl-L-alanine transport via ABC system | ATP [cytosol] + Water [cytosol] + L-methionyl-L-alanine [extracellular space] -> ADP [cytosol] + proton [cytosol] + L-methionyl-L-alanine [cytosol] + hydrogenphosphate [cytosol] | several | - | SAG0034_RS22945 or (SAG0034_RS19685 or SAG0034_RS22955) or (SAG0034_RS19690 or SAG0034_RS22950) or (SAG0034_RS22965 or SAG0034_RS20910) | -
METDabc: D-methionine transport via ABC system | ATP [cytosol] + Water [cytosol] + D-Methionine [extracellular space] -> ADP [cytosol] + proton [cytosol] + D-Methionine [cytosol] + hydrogenphosphate [cytosol] | several | - | (SAG0034_RS14435 or SAG0034_RS17715) and (SAG0034_RS14440 or SAG0034_RS17700 or SAG0034_RS12410) and unknown gene | -
METSOX1abc: L-methionine S-oxide transport via ABC system | ATP [cytosol] + Water [cytosol] + L-Methionine Sulfoxide [extracellular space] -> ADP [cytosol] + proton [cytosol] + L-Methionine Sulfoxide [cytosol] + hydrogenphosphate [cytosol] | several | - | (SAG0034_RS14435 or SAG0034_RS17715) and unknown gene and (SAG0034_RS12410 or SAG0034_RS17700 or SAG0034_RS14440) | -
METSOX2abc: L-methionine R-oxide transport via ABC system | ATP [cytosol] + Water [cytosol] + L-methionine-R-sulfoxide [extracellular space] -> ADP [cytosol] + proton [cytosol] + L-methionine-R-sulfoxide [cytosol] + hydrogenphosphate [cytosol] | several | - | unknown gene and (SAG0034_RS17700 or SAG0034_RS12410 or SAG0034_RS14440) and (SAG0034_RS14435 or SAG0034_RS17715) | -
METabc: L-methionine transport via ABC system | ATP [cytosol] + Water [cytosol] + L-methionine [extracellular space] -> ADP [cytosol] + proton [cytosol] + L-methionine [cytosol] + hydrogenphosphate [cytosol] | several | - | (SAG0034_RS12410 or SAG0034_RS17700 or SAG0034_RS14440) and unknown gene and (SAG0034_RS17715 or SAG0034_RS14435) | -
MISO_GLCt: transport of D-Glucuronate Misonidazole Glucuronide | Misonidazole Glucuronide [extracellular space] -> Misonidazole Glucuronide [cytosol] | several | - | 1154792.3.220_58.peg | -
MISOte: beta-glucuronidase reaction product export Misonidazole | Misonidazole [cytosol] -> Misonidazole [extracellular space] | several | - | - | -
MK7te: Menaquinone secretion (menaquinone 7) | Menaquinone 7 [extracellular space] -> Menaquinone 7 [cytosol] | several | - | - | -
MNLpts: mannitol transport via PEP:Pyr PTS | D-Mannitol [extracellular space] + Phosphoenolpyruvate [cytosol] -> D-Mannitol 1-phosphate [cytosol] + Pyruvate [cytosol] | several | - | unknown genes and SAG0034_RS14655 and unknown gene | -
MNabc: manganese transport via ABC system | ATP [cytosol] + Water [cytosol] + Mn2+ [extracellular space] -> ADP [cytosol] + proton [cytosol] + Mn2+ [cytosol] + hydrogenphosphate [cytosol] | several | 3.6.3.35 | SAG0034_RS19625 and SAG0034_RS19615 and unknown gene and SAG0034_RS19620 | -
MNt2: manganese transport in via proton symport | proton [extracellular space] + Mn2+ [extracellular space] -> proton [cytosol] + Mn2+ [cytosol] | several | - | SAG0034_RS12670 or SAG0034_RS18375 | -
MRPHN_3GLCt: transport of D-Glucuronate Morphine 3-Glucuronide | Morphine 3-Glucuronide [extracellular space] -> Morphine 3-Glucuronide [cytosol] | several | - | 1154792.3.220_58.peg | -
MRPHN_6GLCt: transport of D-Glucuronate Morphine 6-Glucuronide | Morphine 6-Glucuronide [extracellular space] -> Morphine 6-Glucuronide [cytosol] | several | - | 1154792.3.220_58.peg | -
MRPHNte: beta-glucuronidase reaction product export Morphine | Morphine [cytosol] -> Morphine [extracellular space] | several | - | - | -
MTZ_GLCt: transport of D-Glucuronate Metronidazole Beta-D-Glucuronide | Metronidazole Beta-D-Glucuronide [extracellular space] -> Metronidazole Beta-D-Glucuronide [cytosol] | several | - | 1154792.3.220_58.peg | -
MTZte: beta-glucuronidase reaction product export Metronidazole | Metronidazole [cytosol] -> Metronidazole [extracellular space] | several | - | - | -
NACt2r: Nicotinic acid transport by proton symport reversible | proton [cytosol] + Nicotinate [cytosol] <-> proton [extracellular space] + Nicotinate [extracellular space] | several | - | - | -
NAt3_1: Sodium Proton Antiporter (H:Na Is 1:1) | proton [extracellular space] + Sodium [cytosol] <-> proton [cytosol] + Sodium [extracellular space] | several | - | (SAG0034_RS21580 or SAG0034_RS12385 or WP_000547441.1) or ((SAG0034_RS12385 or SAG0034_RS21580 or WP_000547441.1) and unknown gene) | -
NH4tb: Transport of Ammonium ion | Ammonium [extracellular space] <-> Ammonium [cytosol] | several | 3.2.1.18 | - | -
NSLDP_M5_GLCt: transport of D-Glucuronate Nisoldipine (M5) Glucuronide | Nisoldipine (M5) Glucuronide [extracellular space] -> Nisoldipine (M5) Glucuronide [cytosol] | several | - | 1154792.3.220_58.peg | -
NSLDP_M5te: beta-glucuronidase reaction product export Nisoldipine (M5) | Nisoldipine (M5) [cytosol] -> Nisoldipine (M5) [extracellular space] | several | - | - | -
NVERP_GLCt: transport of D-Glucuronate Norverapamil Glucuronide | Norverapamil Glucuronide [extracellular space] -> Norverapamil Glucuronide [cytosol] | several | - | 1154792.3.220_58.peg | -